One subsystem of Bacteroides_40 (cgj-tang/MAMBO_MCMC_run), a genome-scale metabolic model of an organism or community that the file does not name: 12 reactions and 7 genes.
The model file names no subsystems; reactions are grouped by the subsystem or pathway that their identifiers have in BiGG, VMH, KEGG or MetaCyc, so a group may be only a fragment of its pathway.

reaction | equation | compartment | EC | gene rule | PMID
ATP:pyridoxal 5'-phosphotransferase | ATP + Pyridoxal <-> ADP + Pyridoxal phosphate | cytosol_0 | 2.7.1.35 | kb|g.1650.peg.2835 | -
ATP:pyridoxal 5'-phosphotransferase | ATP + PM <-> ADP + Pyridoxamine phosphate | cytosol_0 | 2.7.1.35 | kb|g.1650.peg.2835 | -
Pyridoxamine-5'-phosphate:oxygen oxidoreductase (deaminating) | H2O + O2 + Pyridoxamine phosphate -> NH3 + Pyridoxal phosphate + H2O2 | cytosol_0 | 1.4.3.5 | kb|g.1650.peg.910 | -
ATP:pyridoxal 5'-phosphotransferase | ATP + Pyridoxol <-> ADP + Pyridoxine phosphate | cytosol_0 | 2.7.1.-, 2.7.1.35 | kb|g.1650.peg.2835 | -
Pyridoxine 5-phosphate:oxygen oxidoreductase (deaminating) | O2 + Pyridoxine phosphate -> Pyridoxal phosphate + H2O2 | cytosol_0 | 1.4.3.5 | kb|g.1650.peg.910 | -
O-Phospho-4-hydroxy-L-threonine phospho-lyase (adding water) | H2O + 4-(Phosphonooxy)-threonine -> Phosphate + H+ + 4-Hydroxy-L-threonine | cytosol_0 | 4.2.3.1 | kb|g.1650.peg.1420 | -
D-erythrose 4-phosphate:NAD+ oxidoreductase | H2O + NAD + D-Erythrose4-phosphate -> NADH + 2 H+ + 4-Phosphoerythronate | cytosol_0 | 1.2.1.72 | kb|g.1650.peg.485 | -
O-Phospho-4-hydroxy-L-threonine:2-oxoglutarate aminotransferase | 2-Oxoglutarate + 4-(Phosphonooxy)-threonine <-> L-Glutamate + 2-Oxo-3-hydroxy-4-phosphobutanoate | cytosol_0 | 2.6.1.52 | kb|g.1650.peg.1982 | -
NAD-dependent threonine 4-phosphate dehydrogenase | NAD + 4-(Phosphonooxy)-threonine <-> NADH + H+ + 2-Amino-3-oxo-4-phosphonooxybutyrate | cytosol_0 | 1.1.1.262 | kb|g.1650.peg.321 | -
rxn05116 | H+ + 2-Amino-3-oxo-4-phosphonooxybutyrate -> CO2 + 3-Amino-2-oxopropyl phosphate | cytosol_0 | - | unknown gene | -
pyridoxine 5'-phosphate synthase | 1-deoxy-D-xylulose5-phosphate + 3-Amino-2-oxopropyl phosphate -> 2 H2O + Phosphate + 2 H+ + Pyridoxine phosphate | cytosol_0 | 2.6.99.2 | kb|g.1650.peg.3075 | -
rxn05144 | L-Glutamine + Glyceraldehyde3-phosphate + D-Ribulose5-phosphate -> 3 H2O + Phosphate + Pyridoxal phosphate + L-Glutamate + 2 H+ | cytosol_0 | - | unknown gene | -

Genes: kb|g.1650.peg.2835, kb|g.1650.peg.1420, kb|g.1650.peg.910, kb|g.1650.peg.485, kb|g.1650.peg.1982, kb|g.1650.peg.3075, kb|g.1650.peg.321

Subsystem: Vitamin B6 metabolism